One subsystem of 504_or_mb1_mdr_rdr_dp_mb2_lib_bz_fix (JorgeAEP/JorgeEspejel_MasterThesis), a genome-scale metabolic model of an organism or community that the file does not name: 7 reactions and 4 genes.
The model file names no subsystems; reactions are grouped by the subsystem or pathway that their identifiers have in BiGG, VMH, KEGG or MetaCyc, so a group may be only a fragment of its pathway.

1. A6PAG
   ATP + D-Galactose => ADP + H+ + D-Galactose 6-phosphate  (cytosol)

2. CD6P
   CTP + D-Fructose 6-phosphate => CDP + D-Fructose 1,6-bisphosphate + H+  (cytosol)
   Genes: BJFLDI_01870

3. D Fructose 1 phosphate D glyceraldehyde 3 phosphate lyase, EC 4.1.2.13
   D-Fructose 1-phosphate <=> Dihydroxyacetone phosphate + D-Glyceraldehyde  (cytosol)
   Genes: BJFLDI_01832

4. ID6P
   D-Fructose 6-phosphate + ITP => D-Fructose 1,6-bisphosphate + H+ + IDP  (cytosol)
   Genes: BJFLDI_01870

5. Mannose 1 phosphate guanylyltransferase, EC 2.7.7.13
   GTP + H+ + D-Mannose 1-phosphate => GDP-D-mannose + Diphosphate  (cytosol)
   Genes: BJFLDI_04263 or BJFLDI_04264

6. D sorbitol dehydrogenase  D fructose producing, EC 1.1.1.14, 1.1.1.15
   NAD+ + D-Sorbitol => D-Fructose + H+ + NADH  (cytosol)

7. UTP:D-fructose-6-phosphate 1-phosphotransferase EC:2.7.1.11
   D-Fructose 6-phosphate + UTP => D-Fructose 1,6-bisphosphate + H+ + UDP  (cytosol)
   Genes: BJFLDI_01870

Subsystem: Fructose and mannose metabolism